KBase model GCF_000020985.1: Thiamine metabolism
Organism: Thermodesulfovibrio yellowstonii DSM 11347
5 reactions and 3 genes.
The model file names no subsystems; reactions are grouped by the subsystem or pathway that their identifiers have in BiGG, VMH, KEGG or MetaCyc, so a group may be only a fragment of its pathway.

1. ATP:4-amino-5-hydroxymethyl-2-methylpyrimidine 5-phosphotransferase, EC 2.7.1.49
   ATP + Toxopyrimidine <=> ADP + H+ + 4-Amino-5-phosphomethyl-2-methylpyrimidine  (cytosol)
   Genes: thiD [THEYE_A1264]

2. ATP:4-amino-2-methyl-5-phosphomethylpyrimidine phosphotransferase, EC 2.7.4.7
   ATP + H+ + 4-Amino-5-phosphomethyl-2-methylpyrimidine <=> ADP + 4-Amino-2-methyl-5-diphosphomethylpyrimidine  (cytosol)
   Genes: thiD [THEYE_A1264]

3. 2-methyl-4-amino-5-hydroxymethylpyrimidine-diphosphate:4-methyl-5-(2-phosphoethyl)-thiazole 2-methyl-4-aminopyridine-5-methenyltransferase, EC 2.5.1.3
   4-Methyl-5--2-phosphoethyl-thiazole + 4-Amino-2-methyl-5-diphosphomethylpyrimidine <=> PPi + Thiamine phosphate  (cytosol)
   Genes: thiE [THEYE_A0397]

4. ATP:thiamin-phosphate phosphotransferase, EC 2.7.4.16
   ATP + H+ + Thiamine phosphate <=> ADP + TPP  (cytosol)
   Genes: thiL [THEYE_A0858]

5. 1-Deoxy-D-xylulose-5-phosphate pyruvate-lyase (carboxylating), EC 2.2.1.7
   Pyruvate + H+ + Glyceraldehyde3-phosphate => CO2 + 1-deoxy-D-xylulose5-phosphate  (cytosol)